A KEGG organism pathway
Organism: Dehalobacter sp. CP (Prokaryotes > Bacteria > Clostridia > Dehalobacter)
Projected from a reference pathway through KEGG orthologs, so not all of it need apply to this organism.
Only part of this genome's gene assignments is listed here.

Reactions
Pyruvate <=> Acetyl-CoA. 2 Reduced ferredoxin + Acetyl-CoA + CO2 + 2 H+ <=> 2 Oxidized ferredoxin + Pyruvate + CoA (R01196, EC 1.2.7.1, 1.2.7.11). Catalysed by 2-oxoglutarate/2-oxoacid ferredoxin oxidoreductase subunit alpha: vorB (AAH944_08525); pyruvate-ferredoxin/flavodoxin oxidoreductase: nifJ (AAH944_00330), nifJ (AAH944_13150).
Pyruvate <=> Acetyl-CoA. Pyruvate + CoA + Oxidized flavodoxin <=> Acetyl-CoA + CO2 + Reduced flavodoxin (R10866, EC 1.2.8.1). Catalysed by pyruvate-ferredoxin/flavodoxin oxidoreductase: nifJ.
Pyruvate <=> Phosphoenolpyruvate. ATP + Pyruvate + Orthophosphate <=> AMP + Phosphoenolpyruvate + Diphosphate (R00206, EC 2.7.9.1). Catalysed by pyruvate, orthophosphate dikinase: ppdK (AAH944_12045).
Acetyl phosphate <=> Acetate. ATP + Acetate <=> ADP + Acetyl phosphate (R00315, EC 2.7.2.1). Catalysed by acetate kinase: AAH944_04540.
Phosphoenolpyruvate => Pyruvate. ATP + Pyruvate <=> ADP + Phosphoenolpyruvate (R00200, EC 2.7.1.40). Catalysed by pyruvate kinase: pyk (AAH944_07055).
Acetyl-CoA + Formate <=> Pyruvate. Acetyl-CoA + Formate <=> CoA + Pyruvate (R00212, EC 2.3.1.54). Catalysed by formate C-acetyltransferase: pflB (AAH944_10380).
Acetyl-CoA => (R)-2-Hydroxybutane-1,2,4-tricarboxylate. Acetyl-CoA + H2O + 2-Oxoglutarate <=> (R)-2-Hydroxybutane-1,2,4-tricarboxylate + CoA (R00271, EC 2.3.3.14). Catalysed by homocitrate synthase NifV: nifV (AAH944_04290).
Acetyl-CoA => Malonyl-CoA. ATP + Acetyl-CoA + HCO3- <=> ADP + Orthophosphate + Malonyl-CoA (R00742, EC 6.4.1.2). Catalysed by acetyl-CoA carboxylase carboxyl transferase subunit alpha: AAH944_13025; acetyl-CoA carboxylase carboxyl transferase subunit beta: accD (AAH944_13030); acetyl-CoA carboxylase biotin carboxyl carrier protein: accB (AAH944_13045).
Phosphoenolpyruvate => Pyruvate. Nucleoside triphosphate + Pyruvate <=> NDP + Phosphoenolpyruvate (R02320, EC 2.7.1.40). Catalysed by pyruvate kinase: pyk.
(S)-Malate <=> Fumarate. (S)-Malate <=> Fumarate + H2O (R01082, EC 4.2.1.2). Catalysed by fumarate hydratase subunit alpha: AAH944_12620.
Ethanol <=> Acetaldehyde. Ethanol + NAD+ <=> Acetaldehyde + NADH + H+ (R00754, EC 1.1.1.1). Catalysed by alcohol dehydrogenase: AAH944_10365.

Name of this pathway: Pyruvate metabolism - Dehalobacter sp. CP
KEGG pathway deha00620
Class: Metabolism > Carbohydrate metabolism

Modules complete in this genome
Phosphate acetyltransferase-acetate kinase pathway, acetyl-CoA => acetate (M00579)
Pyruvate oxidation, pyruvate => acetyl-CoA (M00307)
